BF_BR_Cellulose (itsamit/BovineGut): Amino sugar and nucleotide sugar metabolism
Organism: an organism or community that the file does not name
24 reactions and 31 genes.
The model file names no subsystems; reactions are grouped by the subsystem or pathway that their identifiers have in BiGG, VMH, KEGG or MetaCyc, so a group may be only a fragment of its pathway.

1. UDP-N-acetylmuramate:NADP+ oxidoreductase (rxn02285_c0br), EC 1.1.1.158, 1.3.1.98
   UDP-MurNAc + NADP <=> UDP-N-acetylglucosamine enolpyruvate + NADPH + H+  (c0br)
   Genes: fig|6666666.1104739.peg.971

2. Phosphoenolpyruvate UDP N acetyl D glucosamine 1 carboxyvinyl transferase (rxn00461_c0br), EC 2.5.1.7
   UDP-N-acetylglucosamine + Phosphoenolpyruvate <=> Phosphate + UDP-N-acetylglucosamine enolpyruvate  (c0br)
   Genes: fig|6666666.1104739.peg.1614

3. Acetyl-CoA:D-glucosamine-1-phosphate N-acetyltransferase (rxn03638_c0br), EC 2.3.1.157
   D-Glucosamine1-phosphate + Acetyl-CoA => N-Acetyl-D-glucosamine1-phosphate + CoA + H+  (c0br)
   Genes: (fig|6666666.1104739.peg.352) and (fig|6666666.1104739.peg.352)

4. UTP:N-acetyl-alpha-D-glucosamine-1-phosphate uridylyltransferase (rxn00293_c0br), EC 2.7.7.23
   UTP + N-Acetyl-D-glucosamine1-phosphate <=> PPi + UDP-N-acetylglucosamine  (c0br)
   Genes: ((fig|6666666.1104739.peg.352) and (fig|6666666.1104739.peg.352)) or fig|6666666.1104739.peg.188

5. UDP-N-acetyl-D-glucosamine 4-epimerase (rxn00295_c0br), EC 5.1.3.2, 5.1.3.7
   UDP-N-acetylglucosamine <=> UDP-N-acetyl-D-galactosamine  (c0br)
   Genes: fig|6666666.1104739.peg.874

6. D-Glucosamine 1-phosphate 1,6-phosphomutase (rxn01485_c0br), EC 5.4.2.10
   D-Glucosamine1-phosphate <=> D-Glucosamine phosphate  (c0br)
   Genes: fig|6666666.1104739.peg.1384

7. ATP:L-arabinose 1-phosphotransferase (rxn01287_c0bf), EC 2.7.1.46
   L-Arabinose + ATP <=> beta-L-Arabinose 1-phosphate + ADP + H+  (c0bf)
   Genes: fig|6666666.1032887.peg.516

8. CDP-3,6-dideoxy-D-glucose 2-epimerase (rxn02975_c0bf), EC 5.1.3.10
   CDPparatose <=> CDPtyvelose  (c0bf)
   Genes: fig|6666666.1032887.peg.1880

9. N-Acetyl-D-glucosamine-6-phosphate amidohydrolase (rxn01484_c0bf), EC 3.5.1.25
   N-Acetyl-D-glucosamine 6-phosphate + H2O <=> Acetate + D-Glucosamine phosphate  (c0bf)
   Genes: fig|6666666.1032887.peg.859

10. D-Glucosamine 1-phosphate 1,6-phosphomutase (rxn01485_c0bf), EC 5.4.2.10
   D-Glucosamine1-phosphate <=> D-Glucosamine phosphate  (c0bf)
   Genes: fig|6666666.1032887.peg.3948 or fig|6666666.1032887.peg.4065

11. UDP glucose 4 6 hydro lyase UDP 4 dehydro 6 deoxy D glucose forming (rxn00215_c0bf), EC 4.2.1.76
   UDP-glucose <=> UDP-4-oxo-6-deoxy-D-glucose + H2O  (c0bf)
   Genes: fig|6666666.1032887.peg.1768

12. UDP-N-acetylmuramate:NADP+ oxidoreductase (rxn02285_c0bf), EC 1.1.1.158, 1.3.1.98
   UDP-MurNAc + NADP <=> UDP-N-acetylglucosamine enolpyruvate + NADPH + H+  (c0bf)
   Genes: fig|6666666.1032887.peg.3244

13. Phosphoenolpyruvate UDP N acetyl D glucosamine 1 carboxyvinyl transferase (rxn00461_c0bf), EC 2.5.1.7
   UDP-N-acetylglucosamine + Phosphoenolpyruvate <=> Phosphate + UDP-N-acetylglucosamine enolpyruvate  (c0bf)
   Genes: fig|6666666.1032887.peg.1921

14. chitobiose N acetylglucosaminohydrolase (rxn00016_c0bf), EC 3.2.1.52
   Chitobiose + H2O => 2 N-Acetyl-D-glucosamine  (c0bf)
   Genes: fig|6666666.1032887.peg.2498

15. N acetyl D glucosamine 2 epimerase (rxn00897_c0bf), EC 2.7.1.59, 5.1.3.8
   N-Acetyl-D-glucosamine <=> N-Acetyl-D-mannosamine  (c0bf)
   Genes: fig|6666666.1032887.peg.3023

16. phosphoenolpyruvate N acetyl D mannosamine C 1 carboxyvinyltransferase phosphate hydrolysing 2 carboxy 2 oxoethyl forming (rxn01316_c0bf), EC 2.5.1.56, 4.1.3.19
   H2O + Phosphoenolpyruvate + N-Acetyl-D-mannosamine => Phosphate + Neu5Ac  (c0bf)
   Genes: fig|6666666.1032887.peg.1355

17. CTP N acetylneuraminate cytidylyltransferase (rxn00827_c0bf), EC 2.7.7.43
   Neu5Ac + CTP => PPi + H+ + CMP-N-acetylneuraminate  (c0bf)
   Genes: fig|6666666.1032887.peg.1844 or fig|6666666.1032887.peg.3241

18. Acetyl-CoA:D-glucosamine-1-phosphate N-acetyltransferase (rxn03638_c0bf), EC 2.3.1.157
   D-Glucosamine1-phosphate + Acetyl-CoA => N-Acetyl-D-glucosamine1-phosphate + CoA + H+  (c0bf)
   Genes: unknown gene and (fig|6666666.1032887.peg.15)

19. UTP:N-acetyl-alpha-D-glucosamine-1-phosphate uridylyltransferase (rxn00293_c0bf), EC 2.7.7.23
   UTP + N-Acetyl-D-glucosamine1-phosphate <=> PPi + UDP-N-acetylglucosamine  (c0bf)
   Genes: ((fig|6666666.1032887.peg.15) and unknown gene) or fig|6666666.1032887.peg.3284 or fig|6666666.1032887.peg.1408 or fig|6666666.1032887.peg.62 or fig|6666666.1032887.peg.1407

20. UDP-N-acetyl-D-glucosamine 2-epimerase (rxn00292_c0bf), EC 3.2.1.183, 5.1.3.14
   H2O + UDP-N-acetylglucosamine => N-Acetyl-D-mannosamine + UDP  (c0bf)
   Genes: fig|6666666.1032887.peg.1880

21. UDP-N-acetyl-D-glucosamine 4-epimerase (rxn00295_c0bf), EC 5.1.3.2, 5.1.3.7
   UDP-N-acetylglucosamine <=> UDP-N-acetyl-D-galactosamine  (c0bf)
   Genes: fig|6666666.1032887.peg.1353 or fig|6666666.1032887.peg.1370 or fig|6666666.1032887.peg.3285 or fig|6666666.1032887.peg.2795 or fig|6666666.1032887.peg.1852

22. UDP-N-acetyl-D-glucosamine 2-epimerase (rxn00297_c0bf), EC 5.1.3.14
   UDP-N-acetylglucosamine <=> UDP-N-acetyl-D-mannosamine  (c0bf)
   Genes: fig|6666666.1032887.peg.1880

23. ATP:D-galacturonate 1-phosphotransferase (rxn01455_c0bf), EC 2.7.1.44
   ATP + D-Galacturonate <=> D-Galacturonate 1-phosphate + ADP + H+  (c0bf)
   Genes: fig|6666666.1032887.peg.3843

24. UDP-N-acetyl-D-glucosaminuronate 4-epimerase (rxn14342_c0bf), EC 5.1.3.-
   UDP-N-acetyl-D-glucosaminouronate <=> UDP-N-acetyl-D-galactosaminuronic acid  (c0bf)
   Genes: fig|6666666.1032887.peg.2914

Genes: fig|6666666.1104739.peg.874, fig|6666666.1104739.peg.971, fig|6666666.1104739.peg.1614, fig|6666666.1104739.peg.352, fig|6666666.1104739.peg.1384, fig|6666666.1104739.peg.188, fig|6666666.1032887.peg.1844, fig|6666666.1032887.peg.3241, fig|6666666.1032887.peg.516, fig|6666666.1032887.peg.1880, fig|6666666.1032887.peg.1353, fig|6666666.1032887.peg.1370, fig|6666666.1032887.peg.3285, fig|6666666.1032887.peg.2795, fig|6666666.1032887.peg.1852, fig|6666666.1032887.peg.859, fig|6666666.1032887.peg.1355, fig|6666666.1032887.peg.1768, fig|6666666.1032887.peg.3244, fig|6666666.1032887.peg.1921, fig|6666666.1032887.peg.2498, fig|6666666.1032887.peg.15, fig|6666666.1032887.peg.3843, fig|6666666.1032887.peg.3023, fig|6666666.1032887.peg.3948, fig|6666666.1032887.peg.4065, fig|6666666.1032887.peg.2914, fig|6666666.1032887.peg.3284, fig|6666666.1032887.peg.1408, fig|6666666.1032887.peg.62, fig|6666666.1032887.peg.1407